One subsystem of Lactobacillus crispatus strain UMNLC16 (Tjmoutinho/Lactobacillus), a genome-scale metabolic model of Lactobacillus crispatus: 6 reactions and 1 gene.
The model file names no subsystems; reactions are grouped by the subsystem or pathway that their identifiers have in BiGG, VMH, KEGG or MetaCyc, so a group may be only a fragment of its pathway.

1. hydroxycinnamoyl-CoA:anthocyanidin 3,5-diglucoside 5-O-glucoside-6'''-O-hydroxycinnamoyltransferase, EC 2.3.1.153
   4-Coumaroyl-CoA + Pelargonin <=> CoA + Pelargonidin 3-O-beta-D-glucoside 5-O-(6-coumaroyl-beta-D-glucoside)  (cytosol)
   Genes: 47770__SBML_DOTQSBML_DOT__peg_._1289

2. hydroxycinnamoyl-CoA:anthocyanidin 3,5-diglucoside 5-O-glucoside-6'''-O-hydroxycinnamoyltransferase, EC 2.3.1.153
   Caffeoyl-CoA + Cyanin <=> CoA + Cyanidin 3-glucoside 5-caffeoylglucoside  (cytosol)
   Genes: 47770__SBML_DOTQSBML_DOT__peg_._1289

3. hydroxycinnamoyl-CoA:anthocyanidin 3,5-diglucoside 5-O-glucoside-6'''-O-hydroxycinnamoyltransferase, EC 2.3.1.153
   Caffeoyl-CoA + Delphin <=> CoA + Delphinidin 3-glucoside 5-caffoyl-glucoside  (cytosol)
   Genes: 47770__SBML_DOTQSBML_DOT__peg_._1289

4. hydroxycinnamoyl-CoA:anthocyanidin 3,5-diglucoside 5-O-glucoside-6'''-O-hydroxycinnamoyltransferase, EC 2.3.1.153
   4-Coumaroyl-CoA + Delphin <=> CoA + Delphinidin 3-O-beta-D-glucoside 5-O-(6-coumaroyl-beta-D-glucoside)  (cytosol)
   Genes: 47770__SBML_DOTQSBML_DOT__peg_._1289

5. hydroxycinnamoyl-CoA:anthocyanidin 3,5-diglucoside 5-O-glucoside-6'''-O-hydroxycinnamoyltransferase, EC 2.3.1.153
   Caffeoyl-CoA + Pelargonin <=> CoA + Pelargonidin 3-glucoside 5-caffeoylglucoside  (cytosol)
   Genes: 47770__SBML_DOTQSBML_DOT__peg_._1289

6. hydroxycinnamoyl-CoA:anthocyanidin 3,5-diglucoside 5-O-glucoside-6'''-O-hydroxycinnamoyltransferase, EC 2.3.1.153
   4-Coumaroyl-CoA + Cyanin <=> CoA + Cyanidin 3-O-beta-D-glucoside 5-O-(6-coumaroyl-beta-D-glucoside)  (cytosol)
   Genes: 47770__SBML_DOTQSBML_DOT__peg_._1289

Subsystem: Anthocyanin biosynthesis